One subsystem of AGORA2 Clostridioides difficile QCD 37x79, a genome-scale metabolic model of Clostridioides difficile QCD 37x79, version 2.01: 13 reactions and 13 genes.

- N-acetyl-L-aspartate(2-) + Water => Acetate + L-aspartate in the cytosol. N-Acetyl-L-Aspartate Amidohydrolase (EC 3.5.1.15), encoded by AEC_RS0208320.
- L-aspartate + ATP + L-citrulline => AMP + N(omega)-(L-Arginino)succinate + proton + Diphosphate in the cytosol. Argininosuccinate Synthase (EC 6.3.4.5), encoded by 479834.4.1257_23.peg.
- N(omega)-(L-Arginino)succinate <=> L-arginine + Fumarate in the cytosol. Argininosuccinate Lyase (EC 4.3.2.1), encoded by 479834.4.2034_26.peg or 479834.4.711_25.peg.
- L-aspartate + ATP + L-glutamine + Water => AMP + L-asparagine + L-glutamate + proton + Diphosphate in the cytosol. Asparagine Synthase (Glutamine-Hydrolysing) (EC 6.3.5.4), encoded by 479834.4.1100_12.peg or 479834.4.3569_11.peg.
- L-asparagine + Water => L-aspartate + Ammonium in the cytosol. L-Asparagine Amidohydrolase / Cyanoamino Acid Metabolism / Nitrogen Metabolism Ec:3.5.1.1 Ec:3.5.1.38, encoded by 479834.4.2050_15.peg.
- L-aspartate + ATP + Ammonium => AMP + L-asparagine + proton + Diphosphate in the cytosol. asparagine synthetase (EC 6.3.1.1), encoded by 479834.4.2227.peg.
- L-aspartate + proton <=> L-alanine + Carbon dioxide in the cytosol. L-aspartate 4-carboxy-lyase (L-alanine-forming) (EC 4.1.1.12), encoded by 479834.4.2049.peg.
- L-alanine + glyoxylate => Glycine + Pyruvate in the cytosol. Alanine glyoxylate aminotransferase (irreversible) (EC 2.6.1.44), encoded by unknown gene and AEC_RS0206255.
- L-alanine + Water + Nicotinamide adenine dinucleotide => proton + Nicotinamide adenine dinucleotide - reduced + Ammonium + Pyruvate in the cytosol. L-alanine dehydrogenase (EC 1.4.1.1), no gene assigned.
- L-alanine <=> D-alanine in the cytosol. Alanine Racemase (EC 5.1.1.1), encoded by 479834.4.3034.peg.
- 2 D-alanine + ATP => ADP + D-Alanyl-D-alanine + proton + hydrogenphosphate in the cytosol. D-alanine--D-alanine ligase (EC 6.3.2.4), no gene assigned.
- L-aspartate => Fumarate + Ammonium in the cytosol. L-aspartase (EC 4.3.1.1), no gene assigned.
- 2-Oxoglutarate + L-aspartate <=> L-glutamate + Oxaloacetate in the cytosol. Aspartate Transaminase (EC 2.6.1.1), encoded by 479834.4.1802.peg or 479834.4.2368.peg.

Subsystem: Alanine and aspartate metabolism